One subsystem of Lactobacillus plantarum strain Nizo2776 (Tjmoutinho/Lactobacillus), a genome-scale metabolic model of Lactiplantibacillus plantarum: 6 reactions and 3 genes.
The model file names no subsystems; reactions are grouped by the subsystem or pathway that their identifiers have in BiGG, VMH, KEGG or MetaCyc, so a group may be only a fragment of its pathway.

1. chenodeoxycholoyltaurine amidohydrolase, EC 3.5.1.24, 3.5.1.74
   H2O + Taurochenodeoxycholate ⇌ Taurine + Chenodiol  (cytosol)
   Genes: 1590_._210_._peg_._1090

2. Taurocholate amidohydrolase, EC 3.5.1.24
   H2O + Taurocholate ⇌ Taurine + Cholate  (cytosol)
   Genes: 1590_._210_._peg_._1090

3. Glycocholate amidohydrolase, EC 3.5.1.24
   H2O + Glycocholate ⇌ Glycine + Cholate  (cytosol)
   Genes: 1590_._210_._peg_._1090

4. Glycochenodeoxycholate amidohydrolase, EC 3.5.1.24
   H2O + Glycochenodeoxycholate ⇌ Glycine + Chenodiol  (cytosol)
   Genes: 1590_._210_._peg_._1090

5. 3alpha,7alpha,12alpha-trihydroxy-5beta-cholanoyl-CoA:propanoyl-CoA C-acyltransferase, EC 2.3.1.176
   Propionyl-CoA + Choloyl-CoA ⇌ CoA + 3alpha,7alpha,12alpha-Trihydroxy-5beta-24-oxocholestanoyl-CoA  (cytosol)
   Genes: 1590_._210_._peg_._2439 or 1590_._210_._peg_._851

6. Propanoyl-CoA:acetyl-CoA C-acyltransferase, EC 2.3.1.176
   Propionyl-CoA + Chenodeoxycholoyl-CoA ⇌ CoA + 3alpha,7alpha-Dihydroxy-5beta-24-oxocholestanoyl-CoA  (cytosol)
   Genes: 1590_._210_._peg_._2439 or 1590_._210_._peg_._851

Subsystem: Primary bile acid biosynthesis